A KEGG organism pathway
Organism: Thauera humireducens Piv1 (Prokaryotes > Bacteria > Betaproteobacteria > Thauera) (part 2 of 3)
Derived from the reference map by orthology, which does not show that the pathway is active here.

Reaction sequence 15 (genes listed for only part of it)
Step 6: 2-C-Methyl-D-erythritol 2,4-cyclodiphosphate <=> 1-Hydroxy-2-methyl-2-butenyl 4-diphosphate. 2-C-Methyl-D-erythritol 2,4-cyclodiphosphate + 2 Reduced ferredoxin <=> 1-Hydroxy-2-methyl-2-butenyl 4-diphosphate + H2O + 2 Oxidized ferredoxin (R08689, EC 1.17.7.1). Catalysed by (E)-4-hydroxy-3-methylbut-2-enyl-diphosphate synthase: ispG (C4PIVTH_0438). Alternatively: 1-Hydroxy-2-methyl-2-butenyl 4-diphosphate + H2O + Oxidized flavodoxin <=> 2-C-Methyl-D-erythritol 2,4-cyclodiphosphate + Reduced flavodoxin (R10859, EC 1.17.7.3). Catalysed by (E)-4-hydroxy-3-methylbut-2-enyl-diphosphate synthase: ispG.
Step 7: 1-Hydroxy-2-methyl-2-butenyl 4-diphosphate <=> Isopentenyl diphosphate. 1-Hydroxy-2-methyl-2-butenyl 4-diphosphate + 2 Reduced ferredoxin + 2 H+ <=> Isopentenyl diphosphate + 2 Oxidized ferredoxin + H2O (R05884, EC 1.17.7.4). Catalysed by 4-hydroxy-3-methylbut-2-en-1-yl diphosphate reductase: ispH (C4PIVTH_2974).
Step 8: Isopentenyl diphosphate <=> Dimethylallyl diphosphate. Reaction R01123. No gene is listed for this step.

Reaction sequence 16 (genes listed for only part of it)
Step 1: L-Aspartate <=> 4-Phospho-L-aspartate. Reaction R00480 (ask), as in step 1 of reaction sequence 9.
Step 2: 4-Phospho-L-aspartate <=> L-Aspartate 4-semialdehyde. Reaction R02291 (asd), as in step 2 of reaction sequence 9.
Step 3: L-Aspartate 4-semialdehyde <=> (2S,4S)-4-Hydroxy-2,3,4,5-tetrahydrodipicolinate. L-Aspartate 4-semialdehyde + Pyruvate <=> (2S,4S)-4-Hydroxy-2,3,4,5-tetrahydrodipicolinate + H2O (R10147, EC 4.3.3.7). Catalysed by 4-hydroxy-tetrahydrodipicolinate synthase: dapA (C4PIVTH_0123).
Step 4: (2S,4S)-4-Hydroxy-2,3,4,5-tetrahydrodipicolinate <=> 2,3,4,5-Tetrahydrodipicolinate. 2,3,4,5-Tetrahydrodipicolinate + NAD+ + H2O <=> (2S,4S)-4-Hydroxy-2,3,4,5-tetrahydrodipicolinate + NADH + H+ (R04198, EC 1.17.1.8). Catalysed by 4-hydroxy-tetrahydrodipicolinate reductase: dapB (C4PIVTH_2848). Alternatively: 2,3,4,5-Tetrahydrodipicolinate + NADP+ + H2O <=> (2S,4S)-4-Hydroxy-2,3,4,5-tetrahydrodipicolinate + NADPH + H+ (R04199, EC 1.17.1.8). Catalysed by 4-hydroxy-tetrahydrodipicolinate reductase: dapB.
Step 5: 2,3,4,5-Tetrahydrodipicolinate <=> LL-2,6-Diaminoheptanedioate. Reaction R07613. No gene is listed for this step.
Step 6: LL-2,6-Diaminoheptanedioate <=> meso-2,6-Diaminoheptanedioate (R02735, EC 5.1.1.7). Catalysed by diaminopimelate epimerase: dapF (C4PIVTH_1558).
Step 7: meso-2,6-Diaminoheptanedioate <=> L-Lysine. meso-2,6-Diaminoheptanedioate <=> L-Lysine + CO2 (R00451, EC 4.1.1.20). Catalysed by diaminopimelate decarboxylase: lysA (C4PIVTH_0725), C4PIVTH_2092.

Reaction sequence 17 (genes listed for only part of it)
Step 1: Ammonia <=> L-Glutamine. ATP + L-Glutamate + Ammonia <=> ADP + Orthophosphate + L-Glutamine (R00253, EC 6.3.1.2). Catalysed by glutamine synthetase: glnA (C4PIVTH_1831).
Step 2: L-Glutamine <=> Carbamoyl phosphate. 2 ATP + L-Glutamine + HCO3- + H2O <=> 2 ADP + Orthophosphate + L-Glutamate + Carbamoyl phosphate (R00575, EC 6.3.5.5). Catalysed by carbamoyl-phosphate synthase large subunit: carB (C4PIVTH_2851); carbamoyl-phosphate synthase small subunit: carA (C4PIVTH_2850).
Step 3: Carbamoyl phosphate <=> L-Citrulline. Carbamoyl phosphate + L-Ornithine <=> Orthophosphate + L-Citrulline (R01398, EC 2.1.3.3). Catalysed by ornithine carbamoyltransferase: argF (C4PIVTH_3429).
Step 4: L-Citrulline <=> N-(L-Arginino)succinate. ATP + L-Citrulline + L-Aspartate <=> AMP + Diphosphate + N-(L-Arginino)succinate (R01954, EC 6.3.4.5). Catalysed by argininosuccinate synthase: argG (C4PIVTH_3430).
Step 5: N-(L-Arginino)succinate <=> L-Arginine. N-(L-Arginino)succinate <=> Fumarate + L-Arginine (R01086, EC 4.3.2.1). Catalysed by argininosuccinate lyase: argH (C4PIVTH_2292).
Step 6: L-Arginine <=> CO2 + Ammonia. Reaction R13308. No gene is listed for this step.

Reaction sequence 18 (genes listed for only part of it)
Step 1: L-Valine <=> 3-Methyl-2-oxobutanoic acid. Reaction R01214 (ilvE), as in step 5 of reaction sequence 1.
Step 2: 3-Methyl-2-oxobutanoic acid <=> 2-Dehydropantoate. 5,10-Methylenetetrahydrofolate + 3-Methyl-2-oxobutanoic acid + H2O <=> Tetrahydrofolate + 2-Dehydropantoate (R01226, EC 2.1.2.11). Catalysed by 3-methyl-2-oxobutanoate hydroxymethyltransferase: panB (C4PIVTH_2514).
Step 3: 2-Dehydropantoate <=> (R)-Pantoate. (R)-Pantoate + NADP+ <=> 2-Dehydropantoate + NADPH + H+ (R02472, EC 1.1.1.169). Catalysed by 2-dehydropantoate 2-reductase: C4PIVTH_2450.
Step 4: New starting compound: L-Aspartate <=> beta-Alanine. Reaction R00489. No gene is listed for this step.
Step 5: (R)-Pantoate + beta-Alanine <=> Pantothenate. ATP + (R)-Pantoate + beta-Alanine <=> AMP + Diphosphate + Pantothenate (R02473, EC 6.3.2.1). Catalysed by pantoate--beta-alanine ligase: panC (C4PIVTH_2513).

Reaction sequence 19 (genes listed for only part of it)
Step 1: D-Glucose 1-phosphate <=> ADP-glucose. ATP + D-Glucose 1-phosphate <=> Diphosphate + ADP-glucose (R00948, EC 2.7.7.27). Catalysed by glucose-1-phosphate adenylyltransferase: glgC (C4PIVTH_3566).
Step 2: ADP-glucose <=> Amylose. ADP-glucose + Amylose <=> ADP + Amylose (R02421, EC 2.4.1.21). Catalysed by starch synthase: glgA (C4PIVTH_3565).
Step 3: Amylose <=> Starch (R02110, EC 2.4.1.18). Catalysed by 1,4-alpha-glucan branching enzyme: glgB (C4PIVTH_3569).
Step 4: Starch <=> Maltodextrin. Reaction R11261. No gene is listed for this step.
Step 5: Maltodextrin <=> 1-alpha-D-[(1->4)-alpha-D-Glucosyl](n-1)-alpha-D-glucopyranoside. Reaction R01824. No gene is listed for this step.
Step 6: 1-alpha-D-[(1->4)-alpha-D-Glucosyl](n-1)-alpha-D-glucopyranoside <=> alpha,alpha-Trehalose. Reaction R11256. No gene is listed for this step.

Reaction sequence 20 (genes listed for only part of it)
Step 1: Dimethylallyl diphosphate + Isopentenyl diphosphate <=> Geranyl diphosphate. Dimethylallyl diphosphate + Isopentenyl diphosphate <=> Diphosphate + Geranyl diphosphate (R01658, EC 2.5.1.1). Catalysed by farnesyl diphosphate synthase: ispA (C4PIVTH_2971).
Step 2: Geranyl diphosphate + Isopentenyl diphosphate <=> trans,trans-Farnesyl diphosphate. Geranyl diphosphate + Isopentenyl diphosphate <=> Diphosphate + trans,trans-Farnesyl diphosphate (R02003, EC 2.5.1.10). Catalysed by farnesyl diphosphate synthase: ispA.
Step 3: trans,trans-Farnesyl diphosphate + Isopentenyl diphosphate <=> Geranylgeranyl diphosphate. Reaction R02061. No gene is listed for this step.

Further reactions
3-Oxo-OPC8-CoA <=> OPC6-CoA. OPC6-CoA + Acetyl-CoA <=> CoA + 3-Oxo-OPC8-CoA (R07891, EC 2.3.1.16). Catalysed by acetyl-CoA acyltransferase: fadA (C4PIVTH_4181), fadA (C4PIVTH_4224), paaJ (C4PIVTH_0659), paaJ (C4PIVTH_0746), fadA (C4PIVTH_3549).
3-Oxo-OPC6-CoA <=> OPC4-CoA. OPC4-CoA + Acetyl-CoA <=> CoA + 3-Oxo-OPC6-CoA (R07895, EC 2.3.1.16). Catalysed by acetyl-CoA acyltransferase: fadA, paaJ.
3-Oxo-OPC4-CoA <=> (+)-7-Isojasmonic acid CoA. (+)-7-Isojasmonic acid CoA + Acetyl-CoA <=> CoA + 3-Oxo-OPC4-CoA (R07899, EC 2.3.1.16). Catalysed by acetyl-CoA acyltransferase: fadA, paaJ.
Geranylgeranyl diphosphate <=> Prephytoene diphosphate. 2 Geranylgeranyl diphosphate <=> Diphosphate + Prephytoene diphosphate (R02065, EC 2.5.1.32). Catalysed by 15-cis-phytoene synthase: C4PIVTH_3730.
Prephytoene diphosphate <=> 15-cis-Phytoene. Prephytoene diphosphate <=> Diphosphate + 15-cis-Phytoene (R04218, EC 2.5.1.32). Catalysed by 15-cis-phytoene synthase: C4PIVTH_3730.
Acetyl-CoA <=> Acetoacetyl-CoA. 2 Acetyl-CoA <=> CoA + Acetoacetyl-CoA (R00238, EC 2.3.1.16, 2.3.1.9). Catalysed by acetyl-CoA C-acetyltransferase: pcaF (C4PIVTH_0751), atoB (C4PIVTH_0889), bktB (C4PIVTH_3454), fadA; acetyl-CoA acyltransferase: fadA, paaJ.
trans-Anhydromevalonate 5-phosphate <=> Isopentenyl phosphate. trans-Anhydromevalonate 5-phosphate <=> Isopentenyl phosphate + CO2 (R12895, EC 4.1.1.126). Catalysed by flavin prenyltransferase: ubiX.
D-Ribulose 1,5-bisphosphate <=> 2-Phosphoglycolate + 3-Phospho-D-glycerate. D-Ribulose 1,5-bisphosphate + Oxygen <=> 3-Phospho-D-glycerate + 2-Phosphoglycolate (R03140, EC 4.1.1.39). Catalysed by ribulose-bisphosphate carboxylase large chain: cbbL (C4PIVTH_2378); ribulose-bisphosphate carboxylase small chain: cbbS (C4PIVTH_2377).
2-Phosphoglycolate <=> Glycolate. 2-Phosphoglycolate + H2O <=> Glycolate + Orthophosphate (R01334, EC 3.1.3.18). Catalysed by phosphoglycolate phosphatase: C4PIVTH_0574, C4PIVTH_1875, C4PIVTH_3969.
Glycolate + Oxygen <=> Glyoxylate + Hydrogen peroxide (R00475, EC 1.1.3.15). Catalysed by glycolate dehydrogenase FAD-linked subunit: glcD (C4PIVTH_3583); glycolate dehydrogenase FAD-binding subunit: glcE (C4PIVTH_3584); glycolate dehydrogenase iron-sulfur subunit: glcF (C4PIVTH_3585).
Glyoxylate + L-Glutamate <=> 2-Oxoglutarate + Glycine. Glycine + 2-Oxoglutarate <=> Glyoxylate + L-Glutamate (R00372, EC 2.6.1.-). Catalysed by 2-aminoadipate transaminase: C4PIVTH_3819.
Glycine <=> L-Serine. 5,10-Methylenetetrahydrofolate + Glycine + H2O <=> Tetrahydrofolate + L-Serine (R00945, EC 2.1.2.1). Catalysed by glycine hydroxymethyltransferase: glyA (C4PIVTH_2425).
Hydroxypyruvate <=> D-Glycerate. D-Glycerate + NAD+ <=> Hydroxypyruvate + NADH + H+ (R01388, EC 1.1.1.29). Catalysed by glycerate dehydrogenase: hprA (C4PIVTH_1008).
Glycine <=> Ammonia. Glycine + Tetrahydrofolate + NAD+ <=> 5,10-Methylenetetrahydrofolate + Ammonia + CO2 + NADH + H+ (R01221, EC 1.4.1.27). Catalysed by glycine cleavage system P protein (glycine dehydrogenase): gcvP (C4PIVTH_4075); dihydrolipoyl dehydrogenase: lpd (C4PIVTH_0030), C4PIVTH_2624, odhL (C4PIVTH_3347); glycine cleavage system T protein (aminomethyltransferase): gcvT (C4PIVTH_4073); glycine cleavage system H protein: gcvH (C4PIVTH_4074).
1,4-Dihydroxy-2-naphthoate + all-trans-Polyprenyl diphosphate <=> Demethylmenaquinol. all-trans-Polyprenyl diphosphate + 1,4-Dihydroxy-2-naphthoate <=> Demethylmenaquinol + Diphosphate + CO2 (R10757, EC 2.5.1.74). Catalysed by 1,4-dihydroxy-2-naphthoate polyprenyltransferase: C4PIVTH_1580.
Demethylmenaquinol <=> Menaquinol. Demethylmenaquinol + S-Adenosyl-L-methionine <=> Menaquinol + S-Adenosyl-L-homocysteine (R09736, EC 2.1.1.163). Catalysed by demethylmenaquinone methyltransferase / 2-methoxy-6-polyprenyl-1,4-benzoquinol methylase: ubiE.
D-Fructose 6-phosphate <=> D-Mannose 6-phosphate. D-Mannose 6-phosphate <=> D-Fructose 6-phosphate (R00772, EC 5.3.1.8). Catalysed by mannose-1-phosphate guanylyltransferase / mannose-6-phosphate isomerase: cpsB (C4PIVTH_3723).
D-Mannose 6-phosphate <=> D-Mannose 1-phosphate (R01818, EC 5.4.2.8). Catalysed by phosphomannomutase / phosphoglucomutase: algC (C4PIVTH_0360).
D-Mannose 1-phosphate <=> GDP-mannose. GTP + D-Mannose 1-phosphate <=> Diphosphate + GDP-mannose (R00885, EC 2.7.7.13). Catalysed by mannose-1-phosphate guanylyltransferase / mannose-6-phosphate isomerase: cpsB.
Uroporphyrinogen III <=> Precorrin 2. 2 S-Adenosyl-L-methionine + Uroporphyrinogen III <=> 2 S-Adenosyl-L-homocysteine + Precorrin 2 (R03194, EC 2.1.1.107). Catalysed by uroporphyrin-III C-methyltransferase: C4PIVTH_1710, C4PIVTH_3932; uroporphyrin-III C-methyltransferase: C4PIVTH_2299.
Anthraniloyl-CoA <=> 2-Methylquinolin-4-ol. Anthraniloyl-CoA + 2 Malonyl-CoA <=> 2-Methylquinolin-4-ol + 3 CO2 + 3 CoA (R12049, EC 2.3.1.-). Catalysed by acyl carrier protein: C4PIVTH_0393, acpP (C4PIVTH_3960).
Indoleglycerol phosphate <=> Indole. Indoleglycerol phosphate <=> Indole + D-Glyceraldehyde 3-phosphate (R02340, EC 4.2.1.20). Catalysed by tryptophan synthase alpha chain: trpA; tryptophan synthase beta chain: trpB; tryptophan synthase beta chain: trpB.
L-Methionine <=> S-Adenosyl-L-methionine. Orthophosphate + Diphosphate + S-Adenosyl-L-methionine <=> ATP + L-Methionine + H2O (R00177, EC 2.5.1.6). Catalysed by S-adenosylmethionine synthetase: metK (C4PIVTH_1555).
Prephenate <=> L-Arogenate. Oxaloacetate + L-Arogenate <=> L-Aspartate + Prephenate (R01731, EC 2.6.1.57). Catalysed by aromatic-amino-acid transaminase: tyrB.
Siroheme <=> 12,18-Didecarboxysiroheme. Siroheme <=> 12,18-Didecarboxysiroheme + 2 CO2 (R12000, EC 4.1.1.111). Catalysed by siroheme decarboxylase: nirH (C4PIVTH_3922), nirG (C4PIVTH_3923), nirDL (C4PIVTH_3924).
L-Arogenate <=> L-Phenylalanine. L-Arogenate <=> L-Phenylalanine + H2O + CO2 (R00691, EC 4.2.1.51). Catalysed by chorismate mutase / prephenate dehydratase: pheA.
3-Dehydroshikimate <=> 3,4-Dihydroxybenzoate. 3-Dehydroshikimate <=> 3,4-Dihydroxybenzoate + H2O (R01627, EC 4.2.1.118). Catalysed by 3-dehydroshikimate dehydratase: C4PIVTH_0858.
L-Glutamate + L-Cysteine => gamma-L-Glutamyl-L-cysteine. ATP + L-Glutamate + L-Cysteine <=> ADP + Orthophosphate + gamma-L-Glutamyl-L-cysteine (R00894, EC 6.3.2.2). Catalysed by glutamate---cysteine ligase: C4PIVTH_1105.
trans,trans-Farnesyl diphosphate <=> di-trans,poly-cis-Undecaprenyl diphosphate. trans,trans-Farnesyl diphosphate + 8 Isopentenyl diphosphate <=> di-trans,poly-cis-Undecaprenyl diphosphate + 8 Diphosphate (R06447, EC 2.5.1.31). Catalysed by undecaprenyl diphosphate synthase: ispU (C4PIVTH_3746).
trans,trans-Farnesyl diphosphate <=> all-trans-Octaprenyl diphosphate. trans,trans-Farnesyl diphosphate + 5 Isopentenyl diphosphate <=> all-trans-Octaprenyl diphosphate + 5 Diphosphate (R09248, EC 2.5.1.90). Catalysed by octaprenyl-diphosphate synthase: ispB (C4PIVTH_0365).
S-Farnesyl protein <=> Protein C-terminal S-farnesyl-L-cysteine. S-Farnesyl protein + H2O <=> Protein C-terminal S-farnesyl-L-cysteine + Peptide (R09845, EC 3.4.24.84). Catalysed by STE24 endopeptidase: C4PIVTH_3309.
Acyl-carrier protein + Malonyl-CoA <=> Malonyl-[acyl-carrier protein]. Malonyl-CoA + Acyl-carrier protein <=> CoA + Malonyl-[acyl-carrier protein] (R01626, EC 2.3.1.39). Catalysed by [acyl-carrier-protein] S-malonyltransferase: fabD (C4PIVTH_3962).
Acetyl-CoA <=> Malonyl-CoA. ATP + Acetyl-CoA + HCO3- <=> ADP + Orthophosphate + Malonyl-CoA (R00742, EC 6.4.1.2). Catalysed by acetyl-CoA carboxylase, biotin carboxylase subunit: accC (C4PIVTH_0522); acetyl-CoA carboxylase carboxyl transferase subunit alpha: accA (C4PIVTH_0449); acetyl-CoA carboxylase carboxyl transferase subunit beta: accD (C4PIVTH_0173); acetyl-CoA carboxylase biotin carboxyl carrier protein: accB (C4PIVTH_0521).
Acetaldehyde <=> Acetate. Acetaldehyde + NAD+ + H2O <=> Acetate + NADH + H+ (R00710, EC 1.2.1.3). Catalysed by alcohol / (R,R)-butanediol / aldehyde dehydrogenase: adh (C4PIVTH_2134).
Acetate <=> Acetyl-CoA. ATP + Acetate + CoA <=> AMP + Diphosphate + Acetyl-CoA (R00235, EC 6.2.1.1). Catalysed by acetyl-CoA synthetase: C4PIVTH_0398, C4PIVTH_0417, acs (C4PIVTH_3460), C4PIVTH_4364.
Propanoyl-CoA + Acetyl-CoA <=> 2-Methylacetoacetyl-CoA. Propanoyl-CoA + Acetyl-CoA <=> CoA + 2-Methylacetoacetyl-CoA (R00927, EC 2.3.1.16). Catalysed by acetyl-CoA acyltransferase: fadA, paaJ.
Acetaldehyde <=> Acetate. Acetaldehyde + NADP+ + H2O <=> Acetate + NADPH + H+ (R00711, EC 1.2.1.-). Catalysed by aldehyde dehydrogenase: aldB (C4PIVTH_2474).
Malonyl-CoA <=> Dodecanoyl-[acyl-carrier protein]. Malonyl-CoA + Acetyl-CoA <=> Dodecanoyl-[acyl-carrier protein] (R11671). Catalysed by 3-oxoacyl-[acyl-carrier protein] reductase: fabG (C4PIVTH_3961), C4PIVTH_4221; enoyl-[acyl-carrier protein] reductase I: fabI (C4PIVTH_3472), fabI (C4PIVTH_4038); [acyl-carrier-protein] S-malonyltransferase: fabD.
Pyruvate <=> Phosphoenolpyruvate. ATP + Pyruvate + H2O <=> AMP + Phosphoenolpyruvate + Orthophosphate (R00199, EC 2.7.9.2). Catalysed by pyruvate, water dikinase: ppsA (C4PIVTH_3458).
Pyruvate <=> Phosphoenolpyruvate. ATP + Pyruvate <=> ADP + Phosphoenolpyruvate (R00200, EC 2.7.1.40). Catalysed by pyruvate kinase: pykA (C4PIVTH_2384), pyk (C4PIVTH_4218).
Pyruvate <=> Acetyl-CoA. Pyruvate + CoA + NAD+ <=> Acetyl-CoA + CO2 + NADH + H+ (R00209, EC 1.2.1.104). Catalysed by pyruvate dehydrogenase E1 component subunit alpha: pdhA (C4PIVTH_0396); pyruvate dehydrogenase E1 component subunit beta: C4PIVTH_0395; pyruvate dehydrogenase E1 component: aceE (C4PIVTH_0028); dihydrolipoyl dehydrogenase: lpd, C4PIVTH_2624, odhL; pyruvate dehydrogenase E2 component (dihydrolipoyllysine-residue acetyltransferase): aceF (C4PIVTH_0029), C4PIVTH_0394.
Oxaloacetate <=> Phosphoenolpyruvate. GTP + Oxaloacetate <=> GDP + Phosphoenolpyruvate + CO2 (R00431, EC 4.1.1.32). Catalysed by phosphoenolpyruvate carboxykinase (GTP): pckG (C4PIVTH_2104).
Oxaloacetate <=> Phosphoenolpyruvate. ITP + Oxaloacetate <=> IDP + Phosphoenolpyruvate + CO2 (R00726, EC 4.1.1.32). Catalysed by phosphoenolpyruvate carboxykinase (GTP): pckG.
4-Coumarate <=> 4-Hydroxystyrene. 4-Coumarate <=> 4-Hydroxystyrene + CO2 (R02952, EC 4.1.1.102). Catalysed by flavin prenyltransferase: ubiX.
Sinapyl alcohol <=> Syringyl lignin (R03919, EC 1.11.1.21). Catalysed by catalase-peroxidase: katG (C4PIVTH_2466), katG (C4PIVTH_2594).
(S)-4-Hydroxymandelate <=> 4-Hydroxyphenylglyoxylate. (S)-4-Hydroxymandelate + Oxygen <=> 4-Hydroxyphenylglyoxylate + Hydrogen peroxide (R06633, EC 1.1.3.46). Catalysed by 4-hydroxymandelate oxidase: hmo (C4PIVTH_1905).
L-Tyrosine <=> 3-(4-Hydroxyphenyl)pyruvate. L-Tyrosine + 2-Oxoglutarate <=> 3-(4-Hydroxyphenyl)pyruvate + L-Glutamate (R00734, EC 2.6.1.57, 2.6.1.9). Catalysed by histidinol-phosphate aminotransferase: hisC; aromatic-amino-acid transaminase: tyrB.
Coniferyl alcohol <=> Guaiacyl lignin (R02596, EC 1.11.1.21). Catalysed by catalase-peroxidase: katG.
4-Coumaryl alcohol <=> p-Hydroxyphenyl lignin (R04007, EC 1.11.1.21). Catalysed by catalase-peroxidase: katG.
Dimethylallyl diphosphate <=> tRNA containing 6-isopentenyladenosine. Dimethylallyl diphosphate + tRNA adenine <=> Diphosphate + tRNA containing 6-isopentenyladenosine (R01122, EC 2.5.1.75). Catalysed by tRNA dimethylallyltransferase: miaA (C4PIVTH_2533).
Dimethylallyl diphosphate <=> 1-Hydroxy-2-methyl-2-butenyl 4-diphosphate. Dimethylallyl diphosphate + 2 Oxidized ferredoxin + H2O <=> 1-Hydroxy-2-methyl-2-butenyl 4-diphosphate + 2 Reduced ferredoxin + 2 H+ (R08210, EC 1.17.7.4). Catalysed by 4-hydroxy-3-methylbut-2-en-1-yl diphosphate reductase: ispH.
Menaquinone <=> Menaquinol. Menaquinone + H+ + NADH <=> Menaquinol + NAD+ (R02964, EC 1.6.5.2). Catalysed by NAD(P)H dehydrogenase (quinone): C4PIVTH_1450; NAD(P)H dehydrogenase (quinone): C4PIVTH_2500.
Phylloquinol <=> Phylloquinone. Phylloquinone + NADH + H+ <=> Phylloquinol + NAD+ (R03816, EC 1.6.5.2). Catalysed by NAD(P)H dehydrogenase (quinone): C4PIVTH_1450; NAD(P)H dehydrogenase (quinone): C4PIVTH_2500.
Diacetyl <=> (S)-Acetoin. Diacetyl + NADH + H+ <=> (S)-Acetoin + NAD+ (R09078, EC 1.1.1.304). Catalysed by meso-butanediol dehydrogenase / (S,S)-butanediol dehydrogenase / diacetyl reductase: butA (C4PIVTH_1445); meso-butanediol dehydrogenase / (S,S)-butanediol dehydrogenase / diacetyl reductase: linX (C4PIVTH_4165).
L-Valine <=> 3-Methyl-2-oxobutanoic acid. L-Valine + Pyruvate <=> 3-Methyl-2-oxobutanoic acid + L-Alanine (R01215, EC 2.6.1.66). Catalysed by alanine-synthesizing transaminase: alaA (C4PIVTH_3888).
L-Valine <=> 3-Methyl-2-oxobutanoic acid. L-Valine + H2O + NAD+ <=> 3-Methyl-2-oxobutanoic acid + Ammonia + NADH + H+ (R01434, EC 1.4.1.9). Catalysed by leucine dehydrogenase: ldh (C4PIVTH_0563).
L-Isoleucine <=> (S)-3-Methyl-2-oxopentanoic acid. L-Isoleucine + NAD+ + H2O <=> (S)-3-Methyl-2-oxopentanoic acid + Ammonia + NADH + H+ (R02196, EC 1.4.1.9). Catalysed by leucine dehydrogenase: ldh.
2-Oxoglutarate <=> Succinyl-CoA. 2-Oxoglutarate + CoA + NAD+ <=> Succinyl-CoA + CO2 + NADH + H+ (R08549, EC 1.2.1.105). Catalysed by 2-oxoglutarate dehydrogenase E1 component: sucA (C4PIVTH_3345); dihydrolipoyl dehydrogenase: lpd, C4PIVTH_2624, odhL; 2-oxoglutarate dehydrogenase E2 component (dihydrolipoamide succinyltransferase): sucB (C4PIVTH_3346).
L-Glutamate <=> 2-Oxoglutarate. 2 L-Glutamate + NADP+ <=> L-Glutamine + 2-Oxoglutarate + NADPH + H+ (R00114, EC 1.4.1.13). Catalysed by glutamate synthase (NADPH) large chain: gltB (C4PIVTH_0713); glutamate synthase (NADPH) small chain: gltD (C4PIVTH_0712).
L-Glutamate <=> L-Glutamyl 5-phosphate. ATP + L-Glutamate <=> ADP + L-Glutamyl 5-phosphate (R00239, EC 2.7.2.11). Catalysed by glutamate 5-kinase: proB (C4PIVTH_0380).
L-Glutamate <=> N-Acetyl-L-glutamate. Acetyl-CoA + L-Glutamate <=> CoA + N-Acetyl-L-glutamate (R00259, EC 2.3.1.1). Catalysed by glutamate N-acetyltransferase / amino-acid N-acetyltransferase: argJ (C4PIVTH_0483); amino-acid N-acetyltransferase: argA (C4PIVTH_2395).
N-Acetyl-L-glutamate <=> N-Acetyl-L-glutamate 5-phosphate. ATP + N-Acetyl-L-glutamate <=> ADP + N-Acetyl-L-glutamate 5-phosphate (R02649, EC 2.7.2.8). Catalysed by acetylglutamate kinase: argB (C4PIVTH_2144).
Uroporphyrinogen I <=> Coproporphyrinogen I. Uroporphyrinogen I <=> Coproporphyrinogen I + 4 CO2 (R04972, EC 4.1.1.37). Catalysed by uroporphyrinogen decarboxylase: hemE.
Heme <=> Heme O. Heme + H2O + trans,trans-Farnesyl diphosphate <=> Heme O + Diphosphate (R07411, EC 2.5.1.141). Catalysed by heme o synthase: ctaB (C4PIVTH_0535).
Heme O <=> Heme A. Heme O + H2O + 2 Acceptor <=> Heme A + 2 Reduced acceptor (R07412, EC 1.17.99.9). Catalysed by heme a synthase: C4PIVTH_0536.
3-Phospho-D-glycerate <=> 3-Phospho-D-glyceroyl phosphate. ATP + 3-Phospho-D-glycerate <=> ADP + 3-Phospho-D-glyceroyl phosphate (R01512, EC 2.7.2.3). Catalysed by phosphoglycerate kinase: pgk (C4PIVTH_2372), pgk (C4PIVTH_2388).
L-Serine <=> Pyruvate. L-Serine <=> Pyruvate + Ammonia (R00220, EC 4.3.1.17, 4.3.1.19). Catalysed by L-serine dehydratase: tdcG (C4PIVTH_0832); threonine dehydratase: ilvA (C4PIVTH_0919).
L-Serine <=> O-Phospho-L-serine. O-Phospho-L-serine + H2O <=> L-Serine + Orthophosphate (R00582, EC 3.1.3.3). Catalysed by phosphoserine phosphatase: C4PIVTH_3616; phosphoserine / homoserine phosphotransferase: thrH.
O-Phospho-L-serine <=> 3-Phosphonooxypyruvate. O-Phospho-L-serine + 2-Oxoglutarate <=> 3-Phosphonooxypyruvate + L-Glutamate (R04173, EC 2.6.1.52). Catalysed by phosphoserine aminotransferase: serC (C4PIVTH_0158).
L-Cystathionine <=> L-Homocysteine. L-Cystathionine + H2O <=> L-Homocysteine + Ammonia + Pyruvate (R01286, EC 4.4.1.13). Catalysed by cysteine-S-conjugate beta-lyase: C4PIVTH_1776.
L-Homocysteine <=> L-Methionine. 5-Methyltetrahydrofolate + L-Homocysteine <=> Tetrahydrofolate + L-Methionine (R00946, EC 2.1.1.13). Catalysed by 5-methyltetrahydrofolate--homocysteine methyltransferase: metH (C4PIVTH_1045).
2-(2'-Methylthio)ethylmalic acid <=> 3-(2'-Methylthio)ethylmalic acid (R08620, EC 4.2.1.170). Catalysed by 3-isopropylmalate/(R)-2-methylmalate dehydratase large subunit: leuC.
2-Oxo-5-methylthiopentanoic acid <=> Homomethionine. 2-Oxo-5-methylthiopentanoic acid + L-Amino acid <=> Homomethionine + 2-Oxo acid (R08622, EC 2.6.1.-). Catalysed by branched-chain amino acid aminotransferase: ilvE.
D-Glycerate <=> 2-Phospho-D-glycerate. D-Glycerate + ATP <=> 2-Phospho-D-glycerate + ADP (R08572, EC 2.7.1.165). Catalysed by glycerate 2-kinase: garK (C4PIVTH_1349); glycerate 2-kinase: ttuD (C4PIVTH_4216).
2-Phospho-D-glycerate <=> Phosphoenolpyruvate. 2-Phospho-D-glycerate <=> Phosphoenolpyruvate + H2O (R00658, EC 4.2.1.11). Catalysed by enolase 1/2/3: eno (C4PIVTH_4051).
2-Phospho-D-glycerate <=> 3-Phospho-D-glycerate (R01518, EC 5.4.2.11, 5.4.2.12). Catalysed by 2,3-bisphosphoglycerate-independent phosphoglycerate mutase: gpmI (C4PIVTH_1296); 2,3-bisphosphoglycerate-dependent phosphoglycerate mutase: C4PIVTH_2429.
Ammonia <=> L-Glutamine. L-Glutamine + H2O <=> L-Glutamate + Ammonia (R00256, EC 6.3.5.5). Catalysed by carbamoyl-phosphate synthase large subunit: carB; carbamoyl-phosphate synthase small subunit: carA.
L-Proline <=> (S)-1-Pyrroline-5-carboxylate. L-Proline + NAD+ <=> (S)-1-Pyrroline-5-carboxylate + NADH + H+ (R01248, EC 1.5.1.2). Catalysed by pyrroline-5-carboxylate reductase: proC (C4PIVTH_1768).
L-Proline <=> (S)-1-Pyrroline-5-carboxylate. L-Proline + NADP+ <=> (S)-1-Pyrroline-5-carboxylate + NADPH + H+ (R01251, EC 1.5.1.2). Catalysed by pyrroline-5-carboxylate reductase: proC.
L-Proline <=> (S)-1-Pyrroline-5-carboxylate. L-Proline + Quinone <=> (S)-1-Pyrroline-5-carboxylate + Hydroquinone (R01253, EC 1.5.5.2). Catalysed by RHH-type transcriptional regulator, proline utilization regulon repressor / proline dehydrogenase / delta 1-pyrroline-5-carboxylate dehydrogenase: putA (C4PIVTH_1107).
CDP-diacylglycerol <=> Phosphatidylserine. CDP-diacylglycerol + L-Serine <=> CMP + Phosphatidylserine (R01800, EC 2.7.8.8). Catalysed by CDP-diacylglycerol---serine O-phosphatidyltransferase: C4PIVTH_2503.
Phosphatidylserine <=> Phosphatidylethanolamine. Phosphatidylserine <=> Phosphatidylethanolamine + CO2 (R02055, EC 4.1.1.65). Catalysed by phosphatidylserine decarboxylase: psd (C4PIVTH_1714).
Phosphatidate <=> CDP-diacylglycerol. CTP + Phosphatidate <=> Diphosphate + CDP-diacylglycerol (R01799, EC 2.7.7.41). Catalysed by phosphatidate cytidylyltransferase: C4PIVTH_3745.

This pathway is Biosynthesis of secondary metabolites - Thauera humireducens Piv1.
KEGG pathway thau01110
